# Aminobenzoate degradation - Candidatus Nitrosopumilus sp. SW
KEGG pathway niw00627
Organism: Candidatus Nitrosopumilus sp. SW (Prokaryotes > Archaea > Nitrososphaerota > Nitrosopumilus)
The steps and any description are KEGG's general ones. This genome's genes are matched to them by orthology.
Class: Metabolism > Xenobiotics biodegradation and metabolism

Reactions
  Benzoyl phosphate => Benzoate. Benzoyl phosphate + H2O <=> Benzoate + Orthophosphate (R01421, EC 3.6.1.7). Catalysed by acylphosphatase: Nisw_04415.
  Phenol => 4-Hydroxybenzoate. 4-Hydroxybenzoate <=> Phenol + CO2 (R01238, EC 4.1.1.61). Catalysed by flavin prenyltransferase: Nisw_00915.
